2-methylcitrate cycle II in an organism or community that the file does not name
Subsystem of gapfilled_cpd00015_c0 (C-CoMP-STC/GEM-mit1002), a genome-scale metabolic model of an organism or community that the file does not name. It holds 3 reactions.
The model file names no subsystems; reactions are grouped by the subsystem or pathway that their identifiers have in BiGG, VMH, KEGG or MetaCyc, so a group may be only a fragment of its pathway.

- H2O + Oxaloacetate + Propionyl-CoA → CoA + H+ + (1S,2S)-2-hydroxy-1-methylpropane-1,2,3-tricarboxylate in the cytosol. 2-methylcitrate synthase (EC 2.3.3.5), no gene assigned.
- (1S,2S)-2-hydroxy-1-methylpropane-1,2,3-tricarboxylate ⇌ H2O + (1E)-1-methylprop-1-ene-1,2,3-tricarboxylate in the cytosol. 2-methylcitrate dehydratase (2-methyl-trans-aconitate forming) (EC 4.2.1.117), no gene assigned.
- (1E)-1-methylprop-1-ene-1,2,3-tricarboxylate ⇌ cis-2-Methylaconitate in the cytosol. 2-methylaconitate isomerase, no gene assigned.